2-Acyl-sn-glycero-3-phosphoglycerol (n-C12:0) metabolism (SMP0695262)

Organism: Parasutterella excrementihominis YIT 11859
Category: Metabolite Pathway / Metabolic
Propagated by homology from SMP0653530

Summary:
The metabolism of 1-Acyl-sn-glycero-3-phosphoethanolamine compounds represents a tightly coordinated sequence of biosynthetic and degradative processes that connect lipid metabolism with central carbon pathways such as glycolysis. The pathway typically begins with the formation of glycerol 3-phosphate, generated through the NADPH-dependent reduction of dihydroxyacetone phosphate (DHAP) by glycerol-3-phosphate dehydrogenase, linking the lipid pathway to glycolytic intermediates. This glycerol 3-phosphate then serves as a foundational scaffold for phospholipid biosynthesis. In the first acylation step, glycerol-3-phosphate acyltransferase transfers an acyl group from a corresponding acyl-CoA (such as lauroyl-, myristoyl-, or palmitoyl-CoA) to the sn-1 position, producing a lysophosphatidic acid (LysoPA) species. A second acyl chain, typically unsaturated, is added at the sn-2 position by 1-acylglycerol-3-phosphate O-acyltransferase, forming a fully acylated phosphatidic acid (PA). This PA is then activated by CDP-diglyceride synthetase using cytidine triphosphate (CTP) to yield CDP-diacylglycerol (CDP-DG), a key intermediate in the biosynthesis of phospholipids. Through the action of phosphatidylserine synthase, L-serine is incorporated to form phosphatidylserine (PS), which is subsequently decarboxylated by phosphatidylserine decarboxylase to produce phosphatidylethanolamine (PE). This PE can then undergo N-acylation of its ethanolamine headgroup, catalyzed by phospholipase A1, which transfers an additional acyl group (often saturated) from an acyl-CoA to form 1-Acyl-sn-glycero-3-phosphoethanolamine (N-acyl-PE). At this point, the N-acyl-PE molecule may function as a membrane-associated signaling or structural lipid. However, it can also be routed back into central metabolism. Glycerophosphoryl diester phosphodiesterase hydrolyzes the compound to yield 1-acyl-sn-glycerol 3-phosphate, ethanolamine, and a proton. The liberated ethanolamine is further catabolized by ethanolamine ammonia-lyase, which converts it into acetaldehyde and ammonia. Acetaldehyde is then oxidized by acetaldehyde dehydrogenase in the presence of NAD⁺ and Coenzyme A to form acetyl-CoA, a core metabolic intermediate that feeds directly into the TCA cycle or glycolysis via the acetyl-CoA.